Organism: Rattus norvegicus
Category: Metabolic

## Reactions
1. NADH + Dihydroxyacetone phosphate + Hydrogen Ion => NAD + Glycerol 3-phosphate; enzyme: Glycerol-3-phosphate dehydrogenase [NAD(+)], cytoplasmic (Gpd1l)
2. Palmitoleyl-CoA + Glycerol 3-phosphate => Coenzyme A + LPA(16:1(9Z)/0:0); enzyme: Glycerol-3-phosphate acyltransferase 2, mitochondrial (Gpat2)
3. Transport: LPA(16:1(9Z)/0:0) [Mitochondrial Outer Membrane] => LPA(16:1(9Z)/0:0) [Endoplasmic Reticulum Membrane]
4. Gondoyl-CoA + LPA(16:1(9Z)/0:0) => Coenzyme A + PA(16:1(9Z)/20:1(11Z)); enzyme: 1-acylglycerol-3-phosphate O-acyltransferase 1
5. PA(16:1(9Z)/20:1(11Z)) + Water => DG(16:1(9Z)/20:1(11Z)/0:0) + Phosphate; enzyme: Lipin 2
6. DG(16:1(9Z)/20:1(11Z)/0:0) + Eicosadienoyl-CoA => Coenzyme A + TG(16:1(9Z)/20:1(11Z)/20:2(11Z,14Z)); enzyme: Diacylglycerol O-acyltransferase (Dgat1)

## Linked pathways
Glycolysis via Dihydroxyacetone phosphate

## Proteins
Glycerol-3-phosphate dehydrogenase [NAD(+)] (Gpd1l, D3ZAP9); Glycerol-3-phosphate acyltransferase 2, mitochondrial (Gpat2, D3ZI76); 1-acylglycerol-3-phosphate O-acyltransferase 1; Lipin 2; Diacylglycerol O-acyltransferase 1 (Dgat1, Q9ERM3)

## Metabolites
Coenzyme A; DG(16:1(9Z)/20:1(11Z)/0:0); Dihydroxyacetone phosphate; Eicosadienoyl-CoA; Glycerol 3-phosphate; Gondoyl-CoA; Hydrogen Ion; LPA(16:1(9Z)/0:0); NAD; NADH; PA(16:1(9Z)/20:1(11Z)); Palmitoleyl-CoA; Phosphate; TG(16:1(9Z)/20:1(11Z)/20:2(11Z,14Z)); Water

## Summary
A triglyceride (TG, triacylglycerol, TAG, or triacylglyceride) is an ester derived from glycerol and three fatty acids. Triglycerides are the main constituents of body fat in humans and other animals, as well as vegetable fat. They are also present in the blood to enable the bidirectional transference of adipose fat and blood glucose from the liver, and are a major component of human skin oils (Wikipedia). De novo biosynthesis of triglycerides is also known as the phosphatidic acid pathway, and it is mainly associated with the liver and adipose tissue. All membrane-localized enzymes are coloured dark green in the image. First, dihydroxyacetone phosphate (or glycerone phosphate) from glycolysis is used by the cytosolic enzyme glycerol-3-phosphate dehydrogenase [NAD(+)] to synthesize sn-glycerol 3-phosphate. Second, the mitochondrial outer membrane enzyme glycerol-3-phosphate acyltransferase esterifies an acyl-group to the sn-1 position of sn-glycerol 3-phosphate to form 1-acyl-sn-glycerol 3-phosphate (lysophosphatidic acid or LPA). The next three steps are localized to the endoplasmic reticulum membrane. The enzyme 1-acyl-sn-glycerol-3-phosphate acyltransferase converts LPA into phosphatidic acid (1,2-diacyl-sn-glycerol 3-phosphate) by esterifying an acyl-group to the sn-2 position of the glycerol backbone. Next, magnesium-dependent phosphatidate phosphatase catalyzes the conversion of phosphatidic acid into diacylglycerol. Last, the enzyme diacylglycerol O-acyltransferase synthesizes triacylglycerol from diacylglycerol and a fatty acyl-CoA.

Pathway: De Novo Triacylglycerol Biosynthesis TG(16:1(9Z)/20:1(11Z)/20:2(11Z,14Z)) (SMP0089675, PW090695)